A KEGG organism pathway
Organism: Escherichia coli O150:H5 SE15 (commensal) (Prokaryotes > Bacteria > Enterobacteria > Escherichia)
The steps and any description are KEGG's general ones. This genome's genes are matched to them by orthology.

## Genes
- ECSF_2877: outer membrane channel protein [K12340]
- ECSF_2793: putative type II secretion protein [K02453]
- ECSF_3150: general secretion pathway protein D [K02453]
- ECSF_2794: putative type II secretion protein [K02452]
- ECSF_3149: general secretion pathway protein C [K02452]
- ECSF_2791: putative type II secretion protein [K02455]
- ECSF_3152: general secretion pathway protein F [K02455]
- ECSF_2790: putative type II secretion protein [K02456]
- ECSF_3153: general secretion pathway protein G [K02456]
- ECSF_2789: putative type II secretion protein [K02457]
- ECSF_3154: general secretion pathway protein H [K02457]
- ECSF_2788: putative type II secretion protein [K02458]
- ECSF_3155: general secretion pathway protein I [K02458]
- ECSF_2787: putative type II secretion protein [K02459]
- ECSF_3156: general secretion pathway protein J [K02459]
- ECSF_2786: putative type II secretion protein [K02460]
- ECSF_3157: general secretion pathway protein K [K02460]
- ECSF_2785: putative type II secretion protein [K02461]
- ECSF_3158: general secretion pathway protein L [K02461]
- ECSF_2784: putative type II secretion protein [K02462]
- ECSF_3159: general secretion pathway protein M [K02462]
- ECSF_2792: putative type II secretion protein [K02454; EC 7.4.2.8]
- ECSF_3151: general secretion pathway protein E [K02454; EC 7.4.2.8]
- ECSF_3160: putative leader peptidase [K02464; EC 3.4.23.43, 2.1.1.-]
- ECSF_0368: preprotein translocase SecD [K03072]
- ECSF_0369: preprotein translocase SecF [K03074]
- ECSF_3835: preprotein translocase [K03073]
- ECSF_3007: preprotein translocase [K03075]
- ECSF_3125: preprotein translocase subunit [K03076]
- ECSF_0367: conserved hypothetical protein [K03210]
- ECSF_3550: conserved hypothetical protein [K03217]
- ECSF_0108: preprotein translocase SecA [K03070; EC 7.4.2.8]
- ECSF_0107: secretion monitor precursor [K13301]
- ECSF_3283: ABC transporter permease component [K03110]
- ECSF_3445: protein-export protein SecB [K03071]
- ECSF_2446: conserved hypothetical protein [K03106; EC 3.6.5.4]
- ECSF_3695: Sec-independent protein translocase protein [K03116]
- ECSF_3696: Sec-independent protein translocase protein [K03117]
- ECSF_3697: Sec-independent protein translocase protein [K03118]
- ECSF_0566: sec-independent protein translocase [K03425]
- ECSF_2612: conserved hypothetical protein [K11904]
- ECSF_2610: conserved hypothetical protein [K11903]
- ECSF_2624: conserved hypothetical protein [K11906]
- ECSF_2619: conserved hypothetical protein [K11891]
- ECSF_2608: conserved hypothetical protein [K11892]
- ECSF_2611: Clp ATPase [K11907]

This pathway is Bacterial secretion system - Escherichia coli O150:H5 SE15 (commensal).
KEGG pathway ese03070
Class: Environmental Information Processing > Membrane transport

Gram-negative bacteria secrete a wide range of proteins whose functions include biogenesis of organelles, such as pilli and flagella, nutrient acquisition, virulence, and efflux of drugs and other toxins. Six distinct secretion systems have been shown to mediate protein export through the inner and outer membranes of Gram-negative bacteria. These pathways are highly conserved throughout the Gram-negative bacterial species. In Gram-positive bacteria, secreted proteins are commonly translocated across the single membrane by the Sec pathway or the two-arginine (Tat) pathway.
